filtered-Reactions.tbl (DriesClose/Validation-PaRMMoSaHN): UDP-N-acetyl-D-galactosamine biosynthesis III
Organism: an organism or community that the file does not name
6 reactions and 3 genes.

1. D-glucose-6-phosphate aldose-ketose-isomerase, EC 5.3.1.9
   D-glucose-6-phosphate <=> D-fructose-6-phosphate  (cytosol)
   Genes: EGBHEG_08375 or EGBHEG_23370
   KEGG R00771; MetaNetX MNXR106678

2. L-glutamine:D-fructose-6-phosphate isomerase (deaminating), EC 2.6.1.16, 5.3.1.19
   L-Glutamine + D-fructose-6-phosphate <=> L-Glutamate + D-Glucosamine phosphate  (cytosol)
   Genes: EGBHEG_23840
   KEGG R00768; MetaNetX MNXR106675

3. L-glutamine:D-fructose-6-phosphate isomerase (deaminating), EC 2.6.1.16, 5.3.1.19
   L-Glutamine + 6-O-phosphonato-beta-D-fructofuranose <=> L-Glutamate + D-Glucosamine phosphate  (cytosol)
   Genes: EGBHEG_23840

4. beta-D-Glucose 6-phosphate ketol-isomerase, EC 5.3.1.9
   beta-D-Glucose 6-phosphate <=> D-fructose-6-phosphate  (cytosol)
   Genes: EGBHEG_08375 or EGBHEG_23370

5. alpha-D-Glucose 6-phosphate ketol-isomerase, EC 5.3.1.9
   D-glucose-6-phosphate <=> beta-D-Glucose 6-phosphate  (cytosol)
   Genes: EGBHEG_08375 or EGBHEG_23370

6. alpha-D-Glucose 6-phosphate ketol-isomerase, EC 5.3.1.9
   6-O-phosphonato-alpha-D-glucopyranose <=> 6-O-phosphonato-beta-D-fructofuranose  (cytosol)
   Genes: EGBHEG_08375 or EGBHEG_23370

Genes: EGBHEG_23840, EGBHEG_08375, EGBHEG_23370